Pathway: beta-Lactam resistance - Chlamydia trachomatis D/UW-3/CX
KEGG pathway ctr01501
Organism: Chlamydia trachomatis D/UW-3/CX (Prokaryotes > Bacteria > Chlamydiota > Chlamydia)
Projected from a reference pathway through KEGG orthologs, so not all of it need apply to this organism.
Class: Human Diseases > Drug resistance: antimicrobial

## Interactions and regulation (reference wiring, genes placed by orthology)
Key: -> activation, -| inhibition, => induced expression, =| repressed expression, --- binding, -+- dissociation, ..> indirect effect, -/- lost interaction, ... state change.
beta-Lactam antibiotics -| pbp3
beta-Lactam antibiotics -> oppA_3 group (oppA_3, oppB_1, oppC_1, oppF, oppD) (indirect effect)

## Genes
pbp3 (CT_270): penicillin-binding protein [K03587; EC 3.4.16.4]
oppD (CT_201): oligopeptide transport system ATP-binding protein [K10823]
oppA_3 (CT_198): oligopeptide transport system substrate-binding protein [K15580]
oppB_1 (CT_199): oligopeptide transport system permease protein [K15581]
oppC_1 (CT_200): oligopeptide transport system permease protein [K15582]
oppF (CT_202): oligopeptide transport system ATP-binding protein [K15583]
